Glutathione metabolism in Escherichia coli O6:H1 (strain CFT073 / ATCC 700928 / UPEC)
Subsystem of Path2Models BMID000000141727, a genome-scale metabolic model of Escherichia coli O6:H1 (strain CFT073 / ATCC 700928 / UPEC). It holds 26 reactions and 30 genes.
The model assigns no subsystems; reactions are grouped by the KEGG pathway of their KEGG reaction, so a group may be only a fragment of its pathway. Arrows are two-way because the pipeline did not curate directions.

1. D-glucose-6-phosphate:NADP+ 1-oxidoreductase, EC 1.1.1.49
   H(+) + 6-O-phosphono-D-glucono-1,5-lactone + NADPH ⇌ NADP(+) + beta-D-glucose 6-phosphate(2-)  (intracellular)
   Genes: c2265 or MetaCyc_C2265_MONOMER

2. 6-phospho-D-gluconate:NADP+ 2-oxidoreductase (decarboxylating), EC 1.1.1.-, 1.1.1.44
   CO(2) + D-ribulose 5-phosphate(2-) + NADPH ⇌ 6-phosphonatooxy-D-gluconate + NADP(+)  (intracellular)
   Genes: c2556 or MetaCyc_C2556_MONOMER

3. 6-phospho-D-gluconate:NADP+ 2-oxidoreductase, EC 1.1.1.43
   H(+) + 6-phospho-2-dehydro-D-gluconate(3-) + NADPH ⇌ 6-phosphonatooxy-D-gluconate + NADP(+)  (intracellular)

4. Isocitrate:NADP+ oxidoreductase (decarboxylating), EC 1.1.1.42
   CO(2) + 2-oxoglutarate + NADPH ⇌ NADP(+) + isocitrate(3-)  (intracellular)
   Genes: c1517

5. glutathione:NADP+ oxidoreductase, EC 1.6.4.2, 1.8.1.7
   H(+) + glutathione disulfide(2-) + NADPH ⇌ NADP(+) + 2 glutathione  (intracellular)
   Genes: c4299 or MetaCyc_C4299_MONOMER

6. glutathione:hydrogen-peroxide oxidoreductase, EC 1.11.1.9
   hydrogen peroxide + 2 glutathione ⇌ glutathione disulfide(2-) + 2 H2O  (intracellular)
   Genes: c2106

7. glutathione:dehydroascorbate oxidoreductase, EC 1.8.5.1
   ascorbate + glutathione disulfide(2-) ⇌ L-dehydroascorbate + 2 glutathione  (intracellular)

8. gamma-L-glutamyl-L-cysteine:glycine ligase (ADP-forming), EC 6.3.2.3
   H(+) + glutathione + ADP + phosphate ⇌ glycine + ATP + L-gamma-glutamyl-L-cysteinate(1-)  (intracellular)
   Genes: c3533 or MetaCyc_C3533_MONOMER

9. L-glutamate:L-cysteine gamma-ligase (ADP-forming), EC 6.3.2.2
   H(+) + L-gamma-glutamyl-L-cysteinate(1-) + ADP + phosphate ⇌ ATP + L-cysteine zwitterion + L-glutamate  (intracellular)
   Genes: c3245 or MetaCyc_C3245_MONOMER

10. L-cysteinylglycine dipeptidase, EC 3.4.11.1, 3.4.11.2, 3.4.11.23, 3.4.13.-, 3.4.13.18, 3.4.13.3
   H2O + L-cysteinylglycine ⇌ glycine + L-cysteine zwitterion  (intracellular)
   Genes: c1075 or c5360 or c3048 or c0383 or MetaCyc_C1075_MONOMER

11. R04951, EC 3.4.11.1, 3.4.11.2, 3.4.11.23, 3.4.13.-
   H2O + R-S-Cysteinylglycine ⇌ S-alkyl-L-cysteine + glycine  (intracellular)
   Genes: c1075 or c5360 or c3048 or c0383

12. Acetyl-CoA:S-substituted L-cysteine N-acetyltransferase, EC 2.3.1.80
   H(+) + CoA + an S-substituted N-acetyl-L-cysteine ⇌ S-alkyl-L-cysteine + acetyl-CoA(4-)  (intracellular)

13. (5-Glutamyl)-peptide:amino-acid 5-glutamyltransferase, EC 2.3.2.2
   H2O + R-S-Glutathione ⇌ H(+) + R-S-Cysteinylglycine + L-glutamate  (intracellular)
   Genes: c4236

14. glutathione gamma-glutamylaminopeptidase, EC 2.3.2.2, 3.4.11.4, 3.4.19.13
   H2O + glutathione ⇌ L-cysteinylglycine + L-glutamate  (intracellular)
   Genes: c4236

15. glutathione:L-amino-acid 5-glutamyltransferase, EC 2.3.2.2
   H(+) + an L-amino acid + glutathione ⇌ 5-L-glutamyl amino acid + L-cysteinylglycine  (intracellular)
   Genes: c4236 or MetaCyc_C4236_MONOMER

16. (5-L-Glutamyl)-L-amino-acid 5-glutamyltransferase (cyclizing), EC 2.3.2.4
   H(+) + an L-amino acid + 5-oxo-L-prolinate ⇌ 5-L-glutamyl amino acid  (intracellular)

17. 5-oxo-L-proline amidohydrolase (ATP-hydrolysing), EC 3.5.2.9
   2 H2O + ATP + 5-oxo-L-prolinate ⇌ H(+) + ADP + L-glutamate + phosphate  (intracellular)

18. RX:glutathione R-transferase, EC 2.5.1.18
   hexyl group + R-S-Glutathione ⇌ glutathione + RX  (intracellular)
   Genes: c2027 or c2845

19. gamma-L-glutamyl-L-cysteinyl-glycine:spermidine ligase (ADP-forming), EC 6.3.1.8, 6.3.1.9
   H(+) + glutathionylspermidinium(2+) + ADP + phosphate ⇌ spermidine(3+) + ATP + glutathione  (intracellular)
   Genes: c3725 or MetaCyc_C3725_MONOMER

20. gamma-L-glutamyl-L-cysteinyl-glycine:spermidine amidase, EC 3.5.1.-, 3.5.1.78
   spermidine(3+) + glutathione ⇌ glutathionylspermidinium(2+) + H2O  (intracellular)
   Genes: c3725

21. glutathionylspermidine:glutathione ligase (ADP-forming), EC 6.3.1.9
   H(+) + trypanothione(1+) + ADP + phosphate ⇌ glutathionylspermidinium(2+) + ATP + glutathione  (intracellular)

22. glutathione:lipid-hydroperoxide oxidoreductase, EC 1.11.1.12
   lipid + glutathione disulfide(2-) + 2 H2O ⇌ alkyl hydroperoxide + 2 glutathione  (intracellular)
   Genes: MetaCyc_C0682_MONOMER

23. S-adenosylmethioninamine:putrescine 3-aminopropyltransferase, EC 2.5.1.16
   H(+) + spermidine(3+) + 5'-S-methyl-5'-thioadenosine ⇌ putrescine + S-adenosylmethioninaminium  (intracellular)
   Genes: c0150 or MetaCyc_C0150_MONOMER

24. S-adenosylmethioninamine:spermidine 3-aminopropyltransferase, EC 2.5.1.16, 2.5.1.22
   H(+) + 5'-S-methyl-5'-thioadenosine + spermine(4+) ⇌ spermidine(3+) + S-adenosylmethioninaminium  (intracellular)
   Genes: c0150 or MetaCyc_C0150_MONOMER

25. S-adenosylmethioninamine:cadaverine 3-aminopropyltransferase, EC 2.5.1.16
   H(+) + 5'-S-methyl-5'-thioadenosine + aminopropylcadaverine ⇌ S-adenosylmethioninaminium + cadaverine  (intracellular)
   Genes: c0150

26. L-ornithine carboxy-lyase (putrescine-forming), EC 4.1.1.17
   H(+) + L-ornithinium(1+) ⇌ putrescine + CO(2)  (intracellular)
   Genes: c0777 or c3553 or MetaCyc_C0777_MONOMER or MetaCyc_C3553_MONOMER

Genes: c2556, MetaCyc_C2556_MONOMER, c2265, MetaCyc_C2265_MONOMER, c0150, MetaCyc_C0150_MONOMER, c0777, c3553, MetaCyc_C0777_MONOMER, MetaCyc_C3553_MONOMER, c1075, c5360, c3048, c0383, c4236, c2106, c1517, c3533, MetaCyc_C3533_MONOMER, c3245, MetaCyc_C3245_MONOMER, MetaCyc_C1075_MONOMER, MetaCyc_C4236_MONOMER, c2027, c2845, c3725, MetaCyc_C3725_MONOMER, c4299, MetaCyc_C4299_MONOMER, MetaCyc_C0682_MONOMER